CS_bin_1_pep (JianfengLiu1/Biohydrogen_GEMs_iMeta): Arginine and proline metabolism
Organism: an organism or community that the file does not name
15 reactions and 9 genes.
The model file names no subsystems; reactions are grouped by the subsystem or pathway that their identifiers have in BiGG, VMH, KEGG or MetaCyc, so a group may be only a fragment of its pathway.

1. Acetylornithine deacetylase, EC 3.5.1.14, 3.5.1.16
   N2-Acetyl-L-ornithine + H2O => Acetate + Ornithine  (cytosol)
   Genes: CS_bin_1_GM001753

2. Ornithine carbamoyltransferase, EC 2.1.3.3
   Carbamoyl phosphate + Ornithine <=> L-Citrulline + H+ + Phosphate  (cytosol)

3. Ornithine Decarboxylase, EC 4.1.1.17
   H+ + Ornithine => CO2 + Putrescine  (cytosol)
   Genes: CS_bin_1_GM000899

4. Spermidine synthase, EC 2.5.1.16
   S-Adenosylmethioninamine + Putrescine => 5-Methylthioadenosine + H+ + Spermidine  (cytosol)
   Genes: CS_bin_1_GM000900 or CS_bin_1_GM001640

5. 5  methylthioadenosine phosphorylase, EC 2.4.2.28
   5-Methylthioadenosine + Phosphate => 5-Methylthio-5-deoxy-D-ribose 1-phosphate + Adenine  (cytosol)

6. 5-methylthioribose-1-phosphate isomerase, EC 5.3.1.23
   5-Methylthio-5-deoxy-D-ribose 1-phosphate <=> 5-Methylthio-5-deoxy-D-ribulose 1-phosphate  (cytosol)
   Genes: CS_bin_1_GM001263

7. Ornithine transaminase, EC 2.6.1.13
   2-Oxoglutarate + Ornithine <=> L-Glutamate 5-semialdehyde + L-Glutamate  (cytosol)
   Genes: CS_bin_1_GM000848

8. N-acetylglutamate synthase, EC 2.3.1.1
   Acetyl-CoA + L-Glutamate => N-Acetyl-L-glutamate + Coenzyme A + H+  (cytosol)

9. Acetylornithine transaminase, EC 2.6.1.11
   N2-Acetyl-L-ornithine + 2-Oxoglutarate <=> N-Acetyl-L-glutamate 5-semialdehyde + L-Glutamate  (cytosol)
   Genes: CS_bin_1_GM000848

10. N-acetyl-g-glutamyl-phosphate reductase, EC 1.2.1.38
   N-Acetyl-L-glutamate 5-semialdehyde + Nicotinamide adenine dinucleotide phosphate + Phosphate <=> N-Acetyl-L-glutamyl 5-phosphate + H+ + Nicotinamide adenine dinucleotide phosphate - reduced  (cytosol)

11. Adenosylmethionine decarboxylase, EC 4.1.1.50
   S-Adenosyl-L-methionine + H+ => S-Adenosylmethioninamine + CO2  (cytosol)
   Genes: CS_bin_1_GM000898

12. Proline oxidase  L proline  NAD, EC 1.5.1.2, 1.5.99.8
   Nicotinamide adenine dinucleotide + L-Proline => 1-Pyrroline-5-carboxylate + 2 H+ + Nicotinamide adenine dinucleotide - reduced  (cytosol)

13. 1-pyrroline-5-carboxylate dehydrogenase, EC 1.2.1.88, 1.5.1.12
   1-Pyrroline-5-carboxylate + 2 H2O + Nicotinamide adenine dinucleotide => L-Glutamate + H+ + Nicotinamide adenine dinucleotide - reduced  (cytosol)
   Genes: CS_bin_1_GM001644

14. Succinate-semialdehyde dehydrogenase (NAD), EC 1.2.1.16, 1.2.1.24
   H2O + Nicotinamide adenine dinucleotide + Succinic semialdehyde => 2 H+ + Nicotinamide adenine dinucleotide - reduced + Succinate  (cytosol)
   Genes: CS_bin_1_GM001072

15. Succinate-semialdehyde dehydrogenase (NADP), EC 1.2.1.16, 1.2.1.79
   H2O + Nicotinamide adenine dinucleotide phosphate + Succinic semialdehyde => 2 H+ + Nicotinamide adenine dinucleotide phosphate - reduced + Succinate  (cytosol)
   Genes: CS_bin_1_GM001072

Genes: CS_bin_1_GM001753, CS_bin_1_GM000848, CS_bin_1_GM000898, CS_bin_1_GM001263, CS_bin_1_GM000899, CS_bin_1_GM001644, CS_bin_1_GM000900, CS_bin_1_GM001640, CS_bin_1_GM001072